One subsystem of Lactobacillus ruminis ATCC 25644 (Tjmoutinho/Lactobacillus), a genome-scale metabolic model of Ligilactobacillus ruminis ATCC 25644: 19 reactions and 27 genes.
The model file names no subsystems; reactions are grouped by the subsystem or pathway that their identifiers have in BiGG, VMH, KEGG or MetaCyc, so a group may be only a fragment of its pathway.

- ATP + Oxaloacetate -> ADP + CO2 + Phosphoenolpyruvate in the cytosol. ATP:oxaloacetate carboxy-lyase (transphosphorylating;phosphoenolpyruvate-forming) (EC 4.1.1.49), encoded by 525362_._3_._peg_._1276.
- Oxaloacetate + ITP <-> CO2 + Phosphoenolpyruvate + IDP in the cytosol. ITP:oxaloacetate carboxy-lyase (adding ITP; phosphoenolpyruvate-forming) (EC 4.1.1.32), encoded by 525362_._3_._peg_._1502.
- ATP + Pyruvate <-> ADP + Phosphoenolpyruvate + H+ in the cytosol. ATP:pyruvate 2-O-phosphotransferase (EC 2.7.1.40), encoded by 525362_._3_._peg_._843.
- 2-Phospho-D-glycerate <-> H2O + Phosphoenolpyruvate in the cytosol. 2-phospho-D-glycerate hydro-lyase (phosphoenolpyruvate-forming) (EC 4.2.1.11), encoded by 525362_._3_._peg_._1737.
- H2O + Salicin-6P -> beta-D-Glucose 6-phosphate + Saligenin in the cytosol. Salicin 6-phosphate glucohydrolase (EC 3.2.1.86), encoded by (525362_._3_._peg_._369 or 525362_._3_._peg_._672 or 525362_._3_._peg_._758 or 525362_._3_._peg_._764) or (525362_._3_._peg_._369 or 525362_._3_._peg_._672 or 525362_._3_._peg_._758 or 525362_._3_._peg_._764).
- beta-D-Glucose 6-phosphate <-> D-fructose-6-phosphate in the cytosol. beta-D-Glucose 6-phosphate ketol-isomerase (EC 5.3.1.9), encoded by 525362_._3_._peg_._378.
- ATP + beta-D-Glucose <-> ADP + H+ + beta-D-Glucose 6-phosphate in the cytosol. ATP:beta-D-glucose 6-phosphotransferase (EC 2.7.1.1, 2.7.1.2), encoded by 525362_._3_._peg_._1483.
- D-glucose-6-phosphate <-> beta-D-Glucose 6-phosphate in the cytosol. alpha-D-Glucose 6-phosphate ketol-isomerase (EC 5.1.3.15, 5.3.1.9), encoded by 525362_._3_._peg_._378.
- NAD + Phosphate + Glyceraldehyde3-phosphate <-> NADH + H+ + 1,3-Bisphospho-D-glycerate in the cytosol. D-Glyceraldehyde-3-phosphate:NAD+ oxidoreductase(phosphorylating) (EC 1.2.1.12, 1.2.1.59), encoded by 525362_._3_._peg_._1734.
- ATP + 3-Phosphoglycerate <-> ADP + 1,3-Bisphospho-D-glycerate in the cytosol. ATP:3-phospho-D-glycerate 1-phosphotransferase (EC 2.7.2.3), encoded by 525362_._3_._peg_._1735.
- H+ + 1,3-Bisphospho-D-glycerate <-> DPG in the cytosol. 3-phospho-D-glycerate 1,2-phosphomutase (EC 5.4.2.1, 5.4.2.4), encoded by 525362_._3_._peg_._1721.
- Oxaloacetate + GTP -> CO2 + GDP + Phosphoenolpyruvate in the cytosol. GTP:oxaloacetate carboxy-lyase (adding GTP;phosphoenolpyruvate-forming) (EC 4.1.1.32), encoded by 525362_._3_._peg_._1502.
- NAD + L-Lactate <-> NADH + Pyruvate + H+ in the cytosol. (S)-Lactate:NAD+ oxidoreductase (EC 1.1.1.27), encoded by (525362_._3_._peg_._1976 or 525362_._3_._peg_._2002) or (525362_._3_._peg_._1976 or 525362_._3_._peg_._2002).
- Glyceraldehyde3-phosphate <-> Glycerone-phosphate in the cytosol. D-glyceraldehyde-3-phosphate aldose-ketose-isomerase (EC 5.3.1.1), encoded by 525362_._3_._peg_._1736.
- H2O + Arbutin-6P -> Quinol + beta-D-Glucose 6-phosphate in the cytosol. Arbutin 6-phosphate glucohydrolase (EC 3.2.1.86), encoded by (525362_._3_._peg_._369 or 525362_._3_._peg_._672 or 525362_._3_._peg_._758 or 525362_._3_._peg_._764) or (525362_._3_._peg_._369 or 525362_._3_._peg_._672 or 525362_._3_._peg_._758 or 525362_._3_._peg_._764).
- 2-Phospho-D-glycerate <-> 3-Phosphoglycerate in the cytosol. 2-Phospho-D-glycerate 2,3-phosphomutase (EC 5.4.2.1, 5.4.2.11, 5.4.2.12), encoded by 525362_._3_._peg_._1349 or 525362_._3_._peg_._2038 or 525362_._3_._peg_._210 or 525362_._3_._peg_._219 or 525362_._3_._peg_._305.
- NAD + Ethanol <-> NADH + H+ + Acetaldehyde in the cytosol. Ethanol:NAD+ oxidoreductase (EC 1.1.1.1, 1.1.1.71), encoded by (525362_._3_._peg_._149 or 525362_._3_._peg_._1639 or 525362_._3_._peg_._235 or 525362_._3_._peg_._743) or (525362_._3_._peg_._149 or 525362_._3_._peg_._1639 or 525362_._3_._peg_._235 or 525362_._3_._peg_._743).
- Glucose-1-phosphate <-> D-glucose-6-phosphate in the cytosol. alpha-D-Glucose 1-phosphate 1,6-phosphomutase (EC 5.4.2.2, 5.4.2.5), encoded by 525362_._3_._peg_._616.
- D-Glucose <-> beta-D-Glucose in the cytosol. D-glucose 1-epimerase (EC 5.1.3.3), encoded by 525362_._3_._peg_._213.

Genes: 525362_._3_._peg_._1276, 525362_._3_._peg_._1502, 525362_._3_._peg_._843, 525362_._3_._peg_._369, 525362_._3_._peg_._672, 525362_._3_._peg_._758, 525362_._3_._peg_._764, 525362_._3_._peg_._1734, 525362_._3_._peg_._378, 525362_._3_._peg_._1976, 525362_._3_._peg_._2002, 525362_._3_._peg_._1736, 525362_._3_._peg_._1483, 525362_._3_._peg_._1735, 525362_._3_._peg_._1349, 525362_._3_._peg_._2038, 525362_._3_._peg_._210, 525362_._3_._peg_._219, 525362_._3_._peg_._305, 525362_._3_._peg_._149, 525362_._3_._peg_._1639, 525362_._3_._peg_._235, 525362_._3_._peg_._743, 525362_._3_._peg_._1737, 525362_._3_._peg_._1721, 525362_._3_._peg_._616, 525362_._3_._peg_._213

Subsystem: Glycolysis / Gluconeogenesis